One subsystem of KBase model GCF_000166415.1, a genome-scale metabolic model of Halanaerobium hydrogeniformans: 3 reactions and 2 genes.
The model file names no subsystems; reactions are grouped by the subsystem or pathway that their identifiers have in BiGG, VMH, KEGG or MetaCyc, so a group may be only a fragment of its pathway.

- L-Proline [extracellular space] + Na+ [extracellular space] ⇌ L-Proline [cytosol] + Na+ [cytosol]. Na+/Proline-L symporter, encoded by HALSA_RS08800.
- Phosphate [extracellular space] + 3 Na+ [extracellular space] ⇌ Phosphate [cytosol] + 3 Na+ [cytosol]. phosphate transport in/out via three Na+ symporter (EC 2.A.58.-.-), encoded by HALSA_RS10350.
- Ca2+ [extracellular space] + H+ [cytosol] → Ca2+ [cytosol] + H+ [extracellular space]. calcium transport in/out via proton antiporter (EC 2.A.19.-.-), no gene assigned.

Genes: HALSA_RS08800, HALSA_RS10350

Subsystem: Transport, extracellular